SRR9220446.asm1 (Gibbons-Lab/2021_microbiome_course_data): Carbohydrate Metabolism
Organism: an organism or community that the file does not name
10 reactions and 8 genes.
The model file names no subsystems; reactions are grouped by the subsystem or pathway that their identifiers have in BiGG, VMH, KEGG or MetaCyc, so a group may be only a fragment of its pathway.

reaction | equation | compartment | EC | gene rule | PMID
6-phospho-beta-galactosidase | H2O + Lactose-6-phosphate ⇌ D-Galactose 6-phosphate + Beta-D-Glucose | cytosol | - | k141_111_455 | -
ATP D-glucose 6-phosphotransferase | ATP + Beta-D-Glucose → ADP + Beta D glucose 6 phosphate + H+ | cytosol | - | k141_113_288 | -
Arbutin 6-phosphate glucohydrolase | Arbutin 6-phosphate + H2O → Beta D glucose 6 phosphate + Hydroquinone | cytosol | - | k141_111_254 | -
Acetate CoA ligase AMP-forming | Acetate + ATP → Acetyl adenylate + Diphosphate | cytosol | - | k141_51_167 | -
Acetyl adenylate CoA ligase AMP-forming | Acetyl adenylate + CoA ⇌ Acetyl-CoA + AMP | cytosol | - | k141_51_167 | -
Hexokinase (D-glucose:ATP) | ATP + D-Glucose → ADP + D-Glucose 6-phosphate + H+ | cytosol | - | k141_113_288 | -
Hexokinase (D-fructose:ATP) | ATP + D-Fructose → ADP + D-Fructose 6-phosphate + H+ | cytosol | - | k141_107_5 | -
NAD synthase (nh3) | ATP + Deamino-NAD+ + Ammonium → AMP + NAD+ + Diphosphate + H+ | cytosol | - | k141_51_230 | -
Ribokinase reversible | ATP + D-Ribose → ADP + Alpha-D-Ribose 5-phosphate + H+ | cytosol | - | k141_62_4 | -
Tagatose-6-phosphate kinase | ATP + D-Tagatose 6-phosphate → ADP + D-Tagatose 1,6-biphosphate + H+ | cytosol | - | k141_64_198 | -

Genes: k141_111_455, k141_51_167, k141_111_254, k141_113_288, k141_107_5, k141_51_230, k141_62_4, k141_64_198